iSynCJ816 (hongzhonglu/AlphaGEM): Photosynthesis/respiration
Organism: an organism or community that the file does not name
45 reactions and 124 genes.
The model file names no subsystems; reactions are grouped by the subsystem or pathway that their identifiers have in BiGG, VMH, KEGG or MetaCyc, so a group may be only a fragment of its pathway.

reaction | equation | compartment | EC | gene rule | PMID
Mehler reaction | 2 H+ + 2 NADPH + O2 -> 2 H2O + 2 NADP+ | cytosol | - | SYNPCC7942_RS09190 and SYNPCC7942_RS09195 | -
Carbonic anhydrase | H+ + Bicarbonate <-> CO2 + H2O | carboxysome | - | SYNPCC7942_RS07280 and SYNPCC7942_RS07405 | -
ATP synthase (thylakoid membrane) | 3 ADP C10H12N5O10P2 [cytosol] + 13 H+ [thylakoid] + 3 Phosphate [cytosol] <-> 3 ATP [cytosol] + 3 H2O [cytosol] + 10 H+ [cytosol] | several | - | SYNPCC7942_RS01680 and SYNPCC7942_RS01685 and SYNPCC7942_RS01690 and SYNPCC7942_RS01695 and SYNPCC7942_RS01700 and SYNPCC7942_RS01705 and SYNPCC7942_RS01710 and SYNPCC7942_RS01715 and SYNPCC7942_RS11770 and SYNPCC7942_RS11775 | -
Photosystem I | PSI reaction center P700, excited [thylakoid membrane] + Plastocyanin(Cu+) [thylakoid] + 0.99 Oxidized ferredoxin [cytosol] + 0.01 O2 [cytosol] -> 0.01 Superoxide anion [cytosol] + PSI reaction center P700 [thylakoid membrane] + Plastocyanin(Cu2+) [thylakoid] + 0.99 Reduced ferredoxin [cytosol] | several | - | SYNPCC7942_RS02075 and SYNPCC7942_RS02720 and SYNPCC7942_RS03350 and SYNPCC7942_RS04735 and SYNPCC7942_RS05140 and SYNPCC7942_RS06400 and SYNPCC7942_RS06405 and SYNPCC7942_RS06760 and SYNPCC7942_RS09705 and SYNPCC7942_RS10390 and SYNPCC7942_RS10395 and SYNPCC7942_RS11800 and SYNPCC7942_RS11900 and SYNPCC7942_RS11905 and SYNPCC7942_RS12755 | -
Ferredoxin:NADPH oxidoreductase | 2 Reduced ferredoxin + H+ + NADP+ <-> 2 Oxidized ferredoxin + NADPH | cytosol | - | SYNPCC7942_RS05020 | -
Thioredoxin:ferredoxin reductase | 2 Reduced ferredoxin + 2 H+ + Oxidized thioredoxin -> Reduced thioredoxin + 2 Oxidized ferredoxin | cytosol | - | SYNPCC7942_RS05790 and SYNPCC7942_RS08825 | -
NAD(P)H dehydrogenase, carbon dioxide coupled (plastoquinone-8 & 4 protons)( Thylakoid) | CO2 [cytosol] + 2 Reduced ferredoxin [cytosol] + H2O [cytosol] + 4 H+ [cytosol] + Plastoquinone [thylakoid membrane] -> 2 Oxidized ferredoxin [cytosol] + 3 H+ [thylakoid] + Bicarbonate [cytosol] + Plastoquinol [thylakoid membrane] | several | - | SYNPCC7942_RS06865 and SYNPCC7942_RS07240 and SYNPCC7942_RS06045 and SYNPCC7942_RS06880 and SYNPCC7942_RS06875 and SYNPCC7942_RS08870 and SYNPCC7942_RS06870 and SYNPCC7942_RS06055 and SYNPCC7942_RS06050 and Synpcc7942_0413 and SYNPCC7942_RS11345 and SYNPCC7942_RS10050 and SYNPCC7942_RS12620 and SYNPCC7942_RS13830 and SYNPCC7942_RS09675 and SYNPCC7942_RS05670 and SYNPCC7942_RS03125 and SYNPCC7942_RS01575 and SYNPCC7942_RS01570 | - Closed in the default model.
Succinate dehydrogenase (plastoquinone utilizing, thylakoid membrane localized) | Plastoquinone [thylakoid membrane] + Succinate [cytosol] <-> Fumarate [cytosol] + Plastoquinol [thylakoid membrane] | several | - | SYNPCC7942_RS01600 and SYNPCC7942_RS03290 and SYNPCC7942_RS07835 | -
Cytochrome bd oxidase (plastoquinone utilizing, non-proton translocating) | 4 H+ [cytosol] + O2 [cytosol] + 2 Plastoquinol [thylakoid membrane] -> 2 H2O [cytosol] + 4 H+ [thylakoid] + 2 Plastoquinone [thylakoid membrane] | several | - | SYNPCC7942_RS08975 and SYNPCC7942_RS08980 | -
NADH:plastoquinone reductase (non-electrogenic) | H+ [cytosol] + NADH [cytosol] + Plastoquinone [thylakoid membrane] -> NAD+ [cytosol] + Plastoquinol [thylakoid membrane] | several | - | SYNPCC7942_RS01005 or SYNPCC7942_RS00515 | -
Cytb6f complex | 2 H+ [cytosol] + 2 Plastocyanin(Cu2+) [thylakoid] + Plastoquinol [thylakoid membrane] -> 4 H+ [thylakoid] + 2 Plastocyanin(Cu+) [thylakoid] + Plastoquinone [thylakoid membrane] | several | - | SYNPCC7942_RS00575 and SYNPCC7942_RS02420 and SYNPCC7942_RS01640 and SYNPCC7942_RS01645 and Synpcc7942_1478 and SYNPCC7942_RS02595 and SYNPCC7942_RS06310 and SYNPCC7942_RS06315 and SYNPCC7942_RS07560 and SYNPCC7942_RS11850 and SYNPCC7942_RS11855 and SYNPCC7942_RS12325 | -
Cytochrome aa3 oxidase (plastocyanin utilizing, H+/e-:  0.9) | 7.6 H+ [cytosol] + O2 [cytosol] + 4 Plastocyanin(Cu+) [thylakoid] -> 3.6 H+ [thylakoid] + 2 H2O [cytosol] + 4 Plastocyanin(Cu2+) [thylakoid] | several | - | SYNPCC7942_RS13255 and SYNPCC7942_RS13260 and SYNPCC7942_RS13265 | -
Photosystem I charge recombination | O2 [cytosol] + PSI reaction center P700, excited [thylakoid membrane] + Plastocyanin(Cu+) [thylakoid] -> Superoxide anion [cytosol] + PSI reaction center P700 [thylakoid membrane] + Plastocyanin(Cu2+) [thylakoid] | several | - | - | -
Photosystem I charge separation | Photosystem I excited chlorophyll A, Qy band (long wavelength) [cytosol] + PSI reaction center P700 [thylakoid membrane] -> Chlorophyll a [cytosol] + PSI reaction center P700, excited [thylakoid membrane] | several | - | SYNPCC7942_RS02075 and SYNPCC7942_RS02720 and SYNPCC7942_RS03350 and SYNPCC7942_RS04735 and SYNPCC7942_RS05140 and SYNPCC7942_RS06400 and SYNPCC7942_RS06405 and SYNPCC7942_RS06760 and SYNPCC7942_RS09705 and SYNPCC7942_RS10390 and SYNPCC7942_RS10395 and SYNPCC7942_RS11800 and SYNPCC7942_RS11900 and SYNPCC7942_RS11905 and SYNPCC7942_RS12755 | -
Photon absorption (400nm-420nm) | 0.092 Beta-Carotene [cytosol] + 0.9 Chlorophyll a [cytosol] + Photon (400nm-420nm) [extracellular space] + 0.008 Zeaxanthin [cytosol] -> 0.092 Excited beta-carotene [cytosol] + 0.9 Excited chlorophyll A, Soret band (short wavelength) [cytosol] + 0.008 Zeaxanthin (excited) [cytosol] | several | - | - | -
Energy transfer (Beta carotene to ChlA Qy) | Excited beta-carotene + 0.75 Chlorophyll a -> Beta-Carotene + 0.75 Photosystem I excited chlorophyll A, Qy band (long wavelength) + 0.25 Photon energy loss (heat/fluorescence) | cytosol | - | - | -
Photon absorption (420nm-440nm) | 0.138 Beta-Carotene [cytosol] + 0.85 Chlorophyll a [cytosol] + Photon (420nm-440nm) [extracellular space] + 0.012 Zeaxanthin [cytosol] -> 0.138 Excited beta-carotene [cytosol] + 0.85 Excited chlorophyll A, Soret band (short wavelength) [cytosol] + 0.012 Zeaxanthin (excited) [cytosol] | several | - | - | -
Energy transfer (ChlA Soret to ChlA Qy) | Excited chlorophyll A, Soret band (short wavelength) -> 0.315 Photosystem I excited chlorophyll A, Qy band (long wavelength) + 0.035 Photosystem II excited chlorophyll A, Qy band (long wavelength) + 0.65 Chlorophyll a + 0.65 Photon energy loss (heat/fluorescence) | cytosol | - | - | -
State transition energy transfer (PSII ChlA Qy to PSI ChlA Qy) | Photosystem II excited chlorophyll A, Qy band (long wavelength) -> 0.9 Photosystem I excited chlorophyll A, Qy band (long wavelength) + 0.1 Chlorophyll a + 0.1 Photon energy loss (heat/fluorescence) | cytosol | - | - | -
Photon absorption (440nm-460nm) | 0.276 Beta-Carotene [cytosol] + 0.7 Chlorophyll a [cytosol] + Photon (417 to 472 nm, indigo/blue) [extracellular space] + 0.024 Zeaxanthin [cytosol] -> 0.276 Excited beta-carotene [cytosol] + 0.7 Excited chlorophyll A, Soret band (short wavelength) [cytosol] + 0.024 Zeaxanthin (excited) [cytosol] | several | - | - | -
Pigment de-excitation (xanthophylls) | Zeaxanthin (excited) -> Photon energy loss (heat/fluorescence) + Zeaxanthin | cytosol | - | - | -
Photon absorption (460nm-480nm) | 0.92 Beta-Carotene [cytosol] + Photon (460nm-480nm) [extracellular space] + 0.08 Zeaxanthin [cytosol] -> 0.92 Excited beta-carotene [cytosol] + 0.08 Zeaxanthin (excited) [cytosol] | several | - | - | -
Photon absorption (480-500nm) | 0.92 Beta-Carotene [cytosol] + Photon (451 to 526 nm, blue/green) [extracellular space] + 0.08 Zeaxanthin [cytosol] -> 0.92 Excited beta-carotene [cytosol] + 0.08 Zeaxanthin (excited) [cytosol] | several | - | - | -
Photon absorption (500nm-520nm) | 0.92 Beta-Carotene [cytosol] + Photon (500nm-520nm) [extracellular space] + 0.08 Zeaxanthin [cytosol] -> 0.92 Excited beta-carotene [cytosol] + 0.08 Zeaxanthin (excited) [cytosol] | several | - | - | -
Photon absorption (680-700nm) | Chlorophyll a [cytosol] + Photon (680nm-700nm) [extracellular space] -> 0.9 Photosystem I excited chlorophyll A, Qy band (long wavelength) [cytosol] + 0.1 Photosystem II excited chlorophyll A, Qy band (long wavelength) [cytosol] | several | - | - | -
Photosystem II charge separation | Photosystem II excited chlorophyll A, Qy band (long wavelength) [cytosol] + PSII reaction center P680 [thylakoid membrane] -> Chlorophyll a [cytosol] + PSII reaction center P680, excited [thylakoid membrane] | several | - | (SYNPCC7942_RS01140 and SYNPCC7942_RS01145 and SYNPCC7942_RS01500 and SYNPCC7942_RS01750 and SYNPCC7942_RS02165 and SYNPCC7942_RS13675 and SYNPCC7942_RS03355 and SYNPCC7942_RS03360 and SYNPCC7942_RS03570 and SYNPCC7942_RS03575 and SYNPCC7942_RS03585 and SYNPCC7942_RS04600 and SYNPCC7942_RS05330 and SYNPCC7942_RS13745 and SYNPCC7942_RS06020 and SYNPCC7942_RS06025 and SYNPCC7942_RS06030 and SYNPCC7942_RS08350 and SYNPCC7942_RS08550 and SYNPCC7942_RS08555 and SYNPCC7942_RS13795 and SYNPCC7942_RS09545 and SYNPCC7942_RS09955 and SYNPCC7942_RS10225 and SYNPCC7942_RS11400 and SYNPCC7942_RS12590 and Synpcc7942_2010) or (SYNPCC7942_RS01140 and SYNPCC7942_RS01145 and SYNPCC7942_RS01500 and SYNPCC7942_RS01750 and SYNPCC7942_RS02165 and SYNPCC7942_RS13675 and SYNPCC7942_RS03355 and SYNPCC7942_RS03360 and SYNPCC7942_RS03570 and SYNPCC7942_RS03575 and SYNPCC7942_RS03585 and SYNPCC7942_RS05330 and SYNPCC7942_RS13745 and SYNPCC7942_RS06020 and SYNPCC7942_RS06025 and SYNPCC7942_RS06030 and SYNPCC7942_RS07110 and SYNPCC7942_RS08350 and SYNPCC7942_RS08550 and SYNPCC7942_RS08555 and SYNPCC7942_RS13795 and SYNPCC7942_RS09545 and SYNPCC7942_RS09955 and SYNPCC7942_RS10225 and SYNPCC7942_RS11400 and SYNPCC7942_RS12590 and Synpcc7942_2010) | -
Energy transfer (Allophycocyanin to PSII ChlA Qy) | Excited allocyanobilin (phycobilisome core) + 0.95 Chlorophyll a -> Allocyanobilin (phycobilisome core) + 0.95 Photosystem II excited chlorophyll A, Qy band (long wavelength) + 0.05 Photon energy loss (heat/fluorescence) | cytosol | - | - | -
Energy transfer (Phycocyanin to allophycocyanin) | Allocyanobilin (phycobilisome core) + Excited phycocyanin -> Excited allocyanobilin (phycobilisome core) + (3Z)-Phycocyanobilin | cytosol | - | SYNPCC7942_RS01655 and SYNPCC7942_RS01660 and SYNPCC7942_RS01665 and SYNPCC7942_RS01670 and SYNPCC7942_RS05370 and SYNPCC7942_RS05375 and SYNPCC7942_RS05395 and SYNPCC7942_RS05400 and SYNPCC7942_RS05410 and SYNPCC7942_RS05380 and SYNPCC7942_RS05385 and SYNPCC7942_RS10300 and SYNPCC7942_RS05390 | -
State transition energy transfer (Allophycocyanin to PSI ChlA Qy) | Excited allocyanobilin (phycobilisome core) + 0.9 Chlorophyll a -> Allocyanobilin (phycobilisome core) + 0.9 Photosystem I excited chlorophyll A, Qy band (long wavelength) + 0.1 Photon energy loss (heat/fluorescence) | cytosol | - | SYNPCC7942_RS01220 | -
Photon absorption (520nm-540nm) | Photon (520nm-540nm) [extracellular space] + (3Z)-Phycocyanobilin [cytosol] -> Excited phycocyanin [cytosol] | several | - | - | -
Photon absorption (540nm-560nm) | Photon (540nm-560nm) [extracellular space] + (3Z)-Phycocyanobilin [cytosol] -> Excited phycocyanin [cytosol] | several | - | - | -
Photon absorption (560nm-580nm) | Photon (560nm-580nm) [extracellular space] + (3Z)-Phycocyanobilin [cytosol] -> Excited phycocyanin [cytosol] | several | - | - | -
Photon absorption (580-600nm) | Photon (580nm-600nm) [extracellular space] + (3Z)-Phycocyanobilin [cytosol] -> Excited phycocyanin [cytosol] | several | - | - | -
Photon absorption (600nm-620nm) | Photon (600nm-620nm) [extracellular space] + (3Z)-Phycocyanobilin [cytosol] -> Excited phycocyanin [cytosol] | several | - | - | -
Photon absorption (620nm-640nm) | Photon (620nm-640nm) [extracellular space] + (3Z)-Phycocyanobilin [cytosol] -> Excited phycocyanin [cytosol] | several | - | - | -
Photon absorption (640nm-660nm) | Photon (640nm-660nm) [extracellular space] + (3Z)-Phycocyanobilin [cytosol] -> Excited phycocyanin [cytosol] | several | - | - | -
Photon absorption (660nm-680nm) | Photon (660nm-680nm) [extracellular space] + (3Z)-Phycocyanobilin [cytosol] -> Excited phycocyanin [cytosol] | several | - | - | -
Photosystem II charge recombination | PSII reaction center P680, excited + 0.01 PSII D1 protein -> PSII reaction center P680 + 0.01 Damaged PSII D1 protein | thylakoid membrane | - | - | -
Non-growth associated maintenance: PSII D1 protein repair | Damaged PSII D1 protein [thylakoid membrane] + 360 ATP [cytosol] + 720 GTP C10H12N5O14P3 [cytosol] + 1080 H2O [cytosol] -> PSII D1 protein [thylakoid membrane] + 360 ADP C10H12N5O10P2 [cytosol] + 720 GDP C10H12N5O11P2 [cytosol] + 1080 H+ [cytosol] + 1080 Phosphate [cytosol] | several | - | - | -
Photosystem II | 2 H2O [thylakoid] + 3.9996 H+ [cytosol] + 4 PSII reaction center P680, excited [thylakoid membrane] + 1.9998 Plastoquinone [thylakoid membrane] + 0.0004 PSII D1 protein [thylakoid membrane] -> 4 H+ [thylakoid] + O2 [thylakoid] + 4 PSII reaction center P680 [thylakoid membrane] + 1.9998 Plastoquinol [thylakoid membrane] + 0.0004 Damaged PSII D1 protein [thylakoid membrane] | several | - | (SYNPCC7942_RS01140 and SYNPCC7942_RS01145 and SYNPCC7942_RS01500 and SYNPCC7942_RS01750 and SYNPCC7942_RS02165 and SYNPCC7942_RS13675 and SYNPCC7942_RS03355 and SYNPCC7942_RS03360 and SYNPCC7942_RS03570 and SYNPCC7942_RS03575 and SYNPCC7942_RS03585 and SYNPCC7942_RS04600 and SYNPCC7942_RS05330 and SYNPCC7942_RS13745 and SYNPCC7942_RS06020 and SYNPCC7942_RS06025 and SYNPCC7942_RS06030 and SYNPCC7942_RS08350 and SYNPCC7942_RS08550 and SYNPCC7942_RS08555 and SYNPCC7942_RS13795 and SYNPCC7942_RS09545 and SYNPCC7942_RS09955 and SYNPCC7942_RS10225 and SYNPCC7942_RS11400 and SYNPCC7942_RS12590 and Synpcc7942_2010) or (SYNPCC7942_RS01140 and SYNPCC7942_RS01145 and SYNPCC7942_RS01500 and SYNPCC7942_RS01750 and SYNPCC7942_RS02165 and SYNPCC7942_RS13675 and SYNPCC7942_RS03355 and SYNPCC7942_RS03360 and SYNPCC7942_RS03570 and SYNPCC7942_RS03575 and SYNPCC7942_RS03585 and SYNPCC7942_RS05330 and SYNPCC7942_RS13745 and SYNPCC7942_RS06020 and SYNPCC7942_RS06025 and SYNPCC7942_RS06030 and SYNPCC7942_RS07110 and SYNPCC7942_RS08350 and SYNPCC7942_RS08550 and SYNPCC7942_RS08555 and SYNPCC7942_RS13795 and SYNPCC7942_RS09545 and SYNPCC7942_RS09955 and SYNPCC7942_RS10225 and SYNPCC7942_RS11400 and SYNPCC7942_RS12590 and Synpcc7942_2010) | -
NAD(P)H dehydrogenase (plastoquinone-8 & 4 protons)( Thylakoid) | 2 Reduced ferredoxin [cytosol] + 5 H+ [cytosol] + Plastoquinone [thylakoid membrane] -> 2 Oxidized ferredoxin [cytosol] + 3 H+ [thylakoid] + Plastoquinol [thylakoid membrane] | several | - | SYNPCC7942_RS06865 and SYNPCC7942_RS07240 and SYNPCC7942_RS06045 and SYNPCC7942_RS06880 and SYNPCC7942_RS06875 and SYNPCC7942_RS08870 and SYNPCC7942_RS06870 and SYNPCC7942_RS06055 and SYNPCC7942_RS06050 and Synpcc7942_0413 and SYNPCC7942_RS11345 and SYNPCC7942_RS10050 and SYNPCC7942_RS12620 and SYNPCC7942_RS13830 and SYNPCC7942_RS09675 and SYNPCC7942_RS05670 and Synpcc7942_0668 and Synpcc7942_0491 and SYNPCC7942_RS07360 and SYNPCC7942_RS10025 | -
NAD(P)H dehydrogenase, carbon dioxide coupled (plastoquinone-8 & 4 protons)( Thylakoid) | CO2 [cytosol] + 2 Reduced ferredoxin [cytosol] + H2O [cytosol] + 4 H+ [cytosol] + Plastoquinone [thylakoid membrane] -> 2 Oxidized ferredoxin [cytosol] + 3 H+ [thylakoid] + Bicarbonate [cytosol] + Plastoquinol [thylakoid membrane] | several | - | SYNPCC7942_RS06865 and SYNPCC7942_RS07240 and SYNPCC7942_RS06045 and SYNPCC7942_RS06880 and SYNPCC7942_RS06875 and SYNPCC7942_RS08870 and SYNPCC7942_RS06870 and SYNPCC7942_RS06055 and SYNPCC7942_RS06050 and Synpcc7942_0413 and SYNPCC7942_RS11345 and SYNPCC7942_RS10050 and SYNPCC7942_RS12620 and SYNPCC7942_RS13830 and SYNPCC7942_RS09675 and SYNPCC7942_RS05670 and SYNPCC7942_RS10605 and SYNPCC7942_RS10600 and SYNPCC7942_RS10610 and SYNPCC7942_RS10615 | -
NAD(P)H dehydrogenase (plastoquinone-8 & 4 protons)( Thylakoid) | 2 Reduced ferredoxin [cytosol] + 5 H+ [cytosol] + Plastoquinone [thylakoid membrane] -> 2 Oxidized ferredoxin [cytosol] + 3 H+ [thylakoid] + Plastoquinol [thylakoid membrane] | several | - | SYNPCC7942_RS06865 and SYNPCC7942_RS07240 and SYNPCC7942_RS06045 and SYNPCC7942_RS06880 and SYNPCC7942_RS06875 and SYNPCC7942_RS08870 and SYNPCC7942_RS06870 and SYNPCC7942_RS06055 and SYNPCC7942_RS06050 and Synpcc7942_0413 and SYNPCC7942_RS11345 and SYNPCC7942_RS10050 and SYNPCC7942_RS12620 and SYNPCC7942_RS13830 and SYNPCC7942_RS09675 and SYNPCC7942_RS05670 and SYNPCC7942_RS10025 and Synpcc7942_0668 and Synpcc7942_0491 and SYNPCC7942_RS10020 | - Closed in the default model.
Cytochrome bd oxidase (plastoquinone utilizing, non-proton translocating) | 2 Plastoquinol [cytosolic membrane] + 4 H+ [cytosol] + O2 [cytosol] -> 4 H+ [periplasm] + 2 Plastoquinone [cytosolic membrane] + 2 H2O [cytosol] | several | - | SYNPCC7942_RS08975 and SYNPCC7942_RS08980 | -
NADH:plastoquinone reductase (non-electrogenic) | H+ [cytosol] + NADH [cytosol] + Plastoquinone [cytosolic membrane] -> NAD+ [cytosol] + Plastoquinol [cytosolic membrane] | several | - | SYNPCC7942_RS01005 or SYNPCC7942_RS00515 | -